# Biosynthesis of nucleotide sugars - Mycoplasmopsis maculosa
KEGG pathway mmau01250
Organism: Mycoplasmopsis maculosa (Prokaryotes > Bacteria > Mycoplasmatota > Mycoplasmopsis)
Derived from the reference map by orthology, which does not show that the pathway is active here.
Class: Pathway map

Reactions:
  alpha-D-Glucose 6-phosphate <=> D-Fructose 6-phosphate (R13199, EC 5.3.1.9). Catalysed by glucose-6-phosphate isomerase: pgi_1 (NCTC10168_00192), pgi_2 (NCTC10168_00193).
